One subsystem of MegaModel for ASV00588;seqs=31897;samples=216 from 1 members (ModelSEED/MicrobiomeNotebooks), a genome-scale metabolic model of an organism or community that the file does not name: 3 reactions and 3 genes.
The model file names no subsystems; reactions are grouped by the subsystem or pathway that their identifiers have in BiGG, VMH, KEGG or MetaCyc, so a group may be only a fragment of its pathway.

- D-Fructose 1-phosphate <-> D-Glyceraldehyde + Dihydroxyacetone phosphate in the cytosol. D-Fructose 1-Phosphate D-Glyceraldehyde-3-Phosphate-Lyase (EC 4.1.2.13), encoded by g.1364.peg.822 or g.1364.peg.416. Rhea 30854; KEGG R02568; MetaNetX MNXR99460.
- L-fucose + ATP -> L-Fucose 1-phosphate + ADP + H+ in the cytosol. Fucokinase (EC 2.7.1.52), encoded by g.1364.peg.1805. MetaNetX MNXR99595.
- D-glucitol + NAD+ -> D-Fructose + H+ + NADH in the cytosol. D-Sorbitol Dehydrogenase (D-Fructose Producing) (EC 1.1.1.14, 1.1.1.15), no gene assigned. KEGG R00875; MetaNetX MNXR104283.

Genes: g.1364.peg.822, g.1364.peg.416, g.1364.peg.1805

Subsystem: Fructose and mannose metabolism